A KEGG organism pathway
Organism: Fusobacterium animalis 7_1 (Prokaryotes > Bacteria > Fusobacteriota > Fusobacterium)
Genes are placed on KEGG's reference pathway by orthology. The organism may not use every step.

Reaction sequence 1
Step 1: Acetyl-[acyl-carrier protein] + Malonyl-[acyl-carrier protein] => Acetoacetyl-[acp]. Acetyl-[acyl-carrier protein] + Malonyl-[acyl-carrier protein] <=> Acetoacetyl-[acp] + CO2 + Acyl-carrier protein (R04355, EC 2.3.1.179). Catalysed by 3-oxoacyl-[acyl-carrier-protein] synthase II: FSDG_02051.
Step 2: Acetoacetyl-[acp] => (3R)-3-Hydroxybutanoyl-[acyl-carrier protein]. (3R)-3-Hydroxybutanoyl-[acyl-carrier protein] + NADP+ <=> Acetoacetyl-[acp] + NADPH + H+ (R04533, EC 1.1.1.100). Catalysed by 3-oxoacyl-[acyl-carrier protein] reductase: FSDG_01048.
Step 3: (3R)-3-Hydroxybutanoyl-[acyl-carrier protein] => But-2-enoyl-[acyl-carrier protein]. (3R)-3-Hydroxybutanoyl-[acyl-carrier protein] <=> But-2-enoyl-[acyl-carrier protein] + H2O (R04428, EC 4.2.1.59). Catalysed by 3-hydroxyacyl-[acyl-carrier-protein] dehydratase: FSDG_00961.
Step 4: But-2-enoyl-[acyl-carrier protein] => Butyryl-[acp]. Butyryl-[acp] + NAD+ <=> But-2-enoyl-[acyl-carrier protein] + NADH + H+ (R04429, EC 1.3.1.9). Catalysed by enoyl-[acyl-carrier protein] reductase II: FSDG_02075.
Step 5: Butyryl-[acp] + Malonyl-[acyl-carrier protein] => 3-Oxohexanoyl-[acp]. Butyryl-[acp] + Malonyl-[acyl-carrier protein] <=> 3-Oxohexanoyl-[acp] + CO2 + Acyl-carrier protein (R04952, EC 2.3.1.179). Catalysed by 3-oxoacyl-[acyl-carrier-protein] synthase II: FSDG_02051.
Step 6: 3-Oxohexanoyl-[acp] => (3R)-3-Hydroxyhexanoyl-[acyl-carrier protein]. (3R)-3-Hydroxyhexanoyl-[acyl-carrier protein] + NADP+ <=> 3-Oxohexanoyl-[acp] + NADPH + H+ (R04953, EC 1.1.1.100). Catalysed by 3-oxoacyl-[acyl-carrier protein] reductase: FSDG_01048.
Step 7: (3R)-3-Hydroxyhexanoyl-[acyl-carrier protein] => trans-Hex-2-enoyl-[acp]. (3R)-3-Hydroxyhexanoyl-[acyl-carrier protein] <=> trans-Hex-2-enoyl-[acp] + H2O (R04954, EC 4.2.1.59). Catalysed by 3-hydroxyacyl-[acyl-carrier-protein] dehydratase: FSDG_00961.
Step 8: trans-Hex-2-enoyl-[acp] => Hexanoyl-[acp]. Hexanoyl-[acp] + NAD+ <=> trans-Hex-2-enoyl-[acp] + NADH + H+ (R04955, EC 1.3.1.9). Catalysed by enoyl-[acyl-carrier protein] reductase II: FSDG_02075.
Step 9: Hexanoyl-[acp] + Malonyl-[acyl-carrier protein] => 3-Oxooctanoyl-[acp]. Hexanoyl-[acp] + Malonyl-[acyl-carrier protein] <=> 3-Oxooctanoyl-[acp] + CO2 + Acyl-carrier protein (R04957, EC 2.3.1.179). Catalysed by 3-oxoacyl-[acyl-carrier-protein] synthase II: FSDG_02051.
Step 10: 3-Oxooctanoyl-[acp] => (3R)-3-Hydroxyoctanoyl-[acyl-carrier protein]. (3R)-3-Hydroxyoctanoyl-[acyl-carrier protein] + NADP+ <=> 3-Oxooctanoyl-[acp] + NADPH + H+ (R04536, EC 1.1.1.100). Catalysed by 3-oxoacyl-[acyl-carrier protein] reductase: FSDG_01048.
Step 11: (3R)-3-Hydroxyoctanoyl-[acyl-carrier protein] => trans-Oct-2-enoyl-[acp]. (3R)-3-Hydroxyoctanoyl-[acyl-carrier protein] <=> trans-Oct-2-enoyl-[acp] + H2O (R04537, EC 4.2.1.59). Catalysed by 3-hydroxyacyl-[acyl-carrier-protein] dehydratase: FSDG_00961.
Step 12: trans-Oct-2-enoyl-[acp] => Octanoyl-[acp]. Octanoyl-[acp] + NAD+ <=> trans-Oct-2-enoyl-[acp] + NADH + H+ (R04958, EC 1.3.1.9). Catalysed by enoyl-[acyl-carrier protein] reductase II: FSDG_02075.
Step 13: Octanoyl-[acp] + Malonyl-[acyl-carrier protein] => 3-Oxodecanoyl-[acp]. Octanoyl-[acp] + Malonyl-[acyl-carrier protein] <=> 3-Oxodecanoyl-[acp] + CO2 + Acyl-carrier protein (R04960, EC 2.3.1.179). Catalysed by 3-oxoacyl-[acyl-carrier-protein] synthase II: FSDG_02051.
Step 14: 3-Oxodecanoyl-[acp] => (3R)-3-Hydroxydecanoyl-[acyl-carrier protein]. (3R)-3-Hydroxydecanoyl-[acyl-carrier protein] + NADP+ <=> 3-Oxodecanoyl-[acp] + NADPH (R04534, EC 1.1.1.100). Catalysed by 3-oxoacyl-[acyl-carrier protein] reductase: FSDG_01048.
Step 15: (3R)-3-Hydroxydecanoyl-[acyl-carrier protein] => trans-Dec-2-enoyl-[acp]. (3R)-3-Hydroxydecanoyl-[acyl-carrier protein] <=> trans-Dec-2-enoyl-[acp] + H2O (R04535, EC 4.2.1.59). Catalysed by 3-hydroxyacyl-[acyl-carrier-protein] dehydratase: FSDG_00961.
Step 16: trans-Dec-2-enoyl-[acp] => Decanoyl-[acp]. Decanoyl-[acp] + NAD+ <=> trans-Dec-2-enoyl-[acp] + NADH + H+ (R04961, EC 1.3.1.9). Catalysed by enoyl-[acyl-carrier protein] reductase II: FSDG_02075.
Step 17: Decanoyl-[acp] + Malonyl-[acyl-carrier protein] => 3-Oxododecanoyl-[acp]. Decanoyl-[acp] + Malonyl-[acyl-carrier protein] <=> 3-Oxododecanoyl-[acp] + CO2 + Acyl-carrier protein (R04963, EC 2.3.1.179). Catalysed by 3-oxoacyl-[acyl-carrier-protein] synthase II: FSDG_02051.
Step 18: 3-Oxododecanoyl-[acp] => (3R)-3-Hydroxydodecanoyl-[acyl-carrier protein]. (3R)-3-Hydroxydodecanoyl-[acyl-carrier protein] + NADP+ <=> 3-Oxododecanoyl-[acp] + NADPH + H+ (R04964, EC 1.1.1.100). Catalysed by 3-oxoacyl-[acyl-carrier protein] reductase: FSDG_01048.
Step 19: (3R)-3-Hydroxydodecanoyl-[acyl-carrier protein] => trans-Dodec-2-enoyl-[acp]. (3R)-3-Hydroxydodecanoyl-[acyl-carrier protein] <=> trans-Dodec-2-enoyl-[acp] + H2O (R04965, EC 4.2.1.59). Catalysed by 3-hydroxyacyl-[acyl-carrier-protein] dehydratase: FSDG_00961.
Step 20: trans-Dodec-2-enoyl-[acp] => Dodecanoyl-[acyl-carrier protein]. Dodecanoyl-[acyl-carrier protein] + NAD+ <=> trans-Dodec-2-enoyl-[acp] + NADH + H+ (R04724, EC 1.3.1.9). Catalysed by enoyl-[acyl-carrier protein] reductase II: FSDG_02075.
Step 21: Dodecanoyl-[acyl-carrier protein] + Malonyl-[acyl-carrier protein] => 3-Oxotetradecanoyl-[acp]. Dodecanoyl-[acyl-carrier protein] + Malonyl-[acyl-carrier protein] <=> 3-Oxotetradecanoyl-[acp] + CO2 + Acyl-carrier protein (R04726, EC 2.3.1.179). Catalysed by 3-oxoacyl-[acyl-carrier-protein] synthase II: FSDG_02051.
Step 22: 3-Oxotetradecanoyl-[acp] => (3R)-3-Hydroxytetradecanoyl-[acyl-carrier protein]. (3R)-3-Hydroxytetradecanoyl-[acyl-carrier protein] + NADP+ <=> 3-Oxotetradecanoyl-[acp] + NADPH + H+ (R04566, EC 1.1.1.100). Catalysed by 3-oxoacyl-[acyl-carrier protein] reductase: FSDG_01048.
Step 23: (3R)-3-Hydroxytetradecanoyl-[acyl-carrier protein] => trans-Tetradec-2-enoyl-[acp]. (3R)-3-Hydroxytetradecanoyl-[acyl-carrier protein] <=> trans-Tetradec-2-enoyl-[acp] + H2O (R04568, EC 4.2.1.59). Catalysed by 3-hydroxyacyl-[acyl-carrier-protein] dehydratase: FSDG_00961.
Step 24: trans-Tetradec-2-enoyl-[acp] => Tetradecanoyl-[acp]. Tetradecanoyl-[acp] + NAD+ <=> trans-Tetradec-2-enoyl-[acp] + NADH + H+ (R04966, EC 1.3.1.9). Catalysed by enoyl-[acyl-carrier protein] reductase II: FSDG_02075.
Step 25: Tetradecanoyl-[acp] + Malonyl-[acyl-carrier protein] => 3-Oxohexadecanoyl-[acp]. Tetradecanoyl-[acp] + Malonyl-[acyl-carrier protein] <=> 3-Oxohexadecanoyl-[acp] + CO2 + Acyl-carrier protein (R04968, EC 2.3.1.179). Catalysed by 3-oxoacyl-[acyl-carrier-protein] synthase II: FSDG_02051.
Step 26: 3-Oxohexadecanoyl-[acp] => (3R)-3-Hydroxypalmitoyl-[acyl-carrier protein]. (3R)-3-Hydroxypalmitoyl-[acyl-carrier protein] + NADP+ <=> 3-Oxohexadecanoyl-[acp] + NADPH + H+ (R04543, EC 1.1.1.100). Catalysed by 3-oxoacyl-[acyl-carrier protein] reductase: FSDG_01048.
Step 27: (3R)-3-Hydroxypalmitoyl-[acyl-carrier protein] => trans-Hexadec-2-enoyl-[acp]. (3R)-3-Hydroxypalmitoyl-[acyl-carrier protein] <=> trans-Hexadec-2-enoyl-[acp] + H2O (R04544, EC 4.2.1.59). Catalysed by 3-hydroxyacyl-[acyl-carrier-protein] dehydratase: FSDG_00961.
Step 28: trans-Hexadec-2-enoyl-[acp] => Hexadecanoyl-[acp]. Hexadecanoyl-[acp] + NAD+ <=> trans-Hexadec-2-enoyl-[acp] + NADH + H+ (R04969, EC 1.3.1.9). Catalysed by enoyl-[acyl-carrier protein] reductase II: FSDG_02075.

Reaction sequence 2 (genes listed for only part of it)
Step 1: Acetyl-CoA => Malonyl-CoA. ATP + Acetyl-CoA + HCO3- <=> ADP + Orthophosphate + Malonyl-CoA (R00742, EC 6.4.1.2). Catalysed by acetyl-CoA carboxylase carboxyl transferase subunit alpha: FSDG_01783; acetyl-CoA carboxylase carboxyl transferase subunit beta: FSDG_01782.
Step 2: Malonyl-CoA => Malonyl-[acyl-carrier protein]. Malonyl-CoA + Acyl-carrier protein <=> CoA + Malonyl-[acyl-carrier protein] (R01626, EC 2.3.1.39). Catalysed by [acyl-carrier-protein] S-malonyltransferase: FSDG_02049.
Step 3: From the substrate of step 1: Acetyl-CoA => Acetyl-[acyl-carrier protein]. Reaction R01624. No gene is listed for this step.
Step 4: Acetyl-[acyl-carrier protein] + Malonyl-[acyl-carrier protein] => Acetoacetyl-[acp]. Reaction R04355 (FSDG_02051), as in step 1 of reaction sequence 1.
Alternative to steps 3-4: Acetyl-CoA + Malonyl-[acyl-carrier protein] => Acetoacetyl-[acp]. Acetyl-CoA + Malonyl-[acyl-carrier protein] <=> Acetoacetyl-[acp] + CoA + CO2 (R10707, EC 2.3.1.180). Catalysed by 3-oxoacyl-[acyl-carrier-protein] synthase III: FSDG_01992, FSDG_02048.

Further reactions
Hexanoyl-CoA => trans-Hex-2-enoyl-CoA. Hexanoyl-CoA + FAD <=> trans-Hex-2-enoyl-CoA + FADH2 (R04751, EC 1.3.8.1). Catalysed by butyryl-CoA dehydrogenase: FSDG_00392.
3-Oxohexanoyl-CoA <=> Butanoyl-CoA + Acetyl-CoA. Acetyl-CoA + Butanoyl-CoA <=> CoA + 3-Oxohexanoyl-CoA (R01177, EC 2.3.1.9). Catalysed by acetyl-CoA C-acetyltransferase: FSDG_01047.
Butanoyl-CoA <=> Crotonoyl-CoA. Butanoyl-CoA + FAD <=> FADH2 + Crotonoyl-CoA (R01175, EC 1.3.8.1). Catalysed by butyryl-CoA dehydrogenase: FSDG_00392.
Acetoacetyl-CoA <=> Acetyl-CoA. 2 Acetyl-CoA <=> CoA + Acetoacetyl-CoA (R00238, EC 2.3.1.9). Catalysed by acetyl-CoA C-acetyltransferase: FSDG_01047.
Hexadecanoic acid => Palmitoyl-CoA. ATP + Hexadecanoic acid + CoA <=> AMP + Palmitoyl-CoA + Diphosphate (R01280, EC 6.2.1.3). Catalysed by long-chain-fatty-acid---CoA ligase: FSDG_00626, FSDG_00813.
Hexadecanoyl-[acp] => 3-Oxostearoyl-[acp]. Hexadecanoyl-[acp] + Malonyl-[acyl-carrier protein] <=> 3-Oxostearoyl-[acp] + Acyl-carrier protein + CO2 (R07762, EC 2.3.1.179). Catalysed by 3-oxoacyl-[acyl-carrier-protein] synthase II: FSDG_02051.
3-Oxostearoyl-[acp] => (3R)-3-Hydroxyoctadecanoyl-[acyl-carrier protein]. 3-Oxostearoyl-[acp] + NADPH + H+ <=> (3R)-3-Hydroxyoctadecanoyl-[acyl-carrier protein] + NADP+ (R07763, EC 1.1.1.100). Catalysed by 3-oxoacyl-[acyl-carrier protein] reductase: FSDG_01048.
(3R)-3-Hydroxyoctadecanoyl-[acyl-carrier protein] => (2E)-Octadecenoyl-[acp]. (3R)-3-Hydroxyoctadecanoyl-[acyl-carrier protein] <=> (2E)-Octadecenoyl-[acp] + H2O (R07764, EC 2.3.1.-, 4.2.1.-). Catalysed by 3-hydroxyacyl-[acyl-carrier-protein] dehydratase: FSDG_00961.
(2E)-Octadecenoyl-[acp] => Octadecanoyl-[acyl-carrier protein]. (2E)-Octadecenoyl-[acp] + NADH + H+ <=> Octadecanoyl-[acyl-carrier protein] + NAD+ (R07765, EC 1.3.1.9). Catalysed by enoyl-[acyl-carrier protein] reductase II: FSDG_02075.

Name of this pathway: Fatty acid metabolism - Fusobacterium animalis 7_1
KEGG pathway fne01212
Class: Pathway map

Modules complete in this genome
beta-Oxidation, acyl-CoA synthesis (M00086)
Fatty acid biosynthesis, elongation (M00083)

Related pathways
Citrate cycle (TCA cycle)
